One subsystem of Path2Models BMID000000140743, a genome-scale metabolic model of Cellulomonas flavigena (strain ATCC 482 / DSM 20109 / NCIB 8073 / NRS 134): 26 reactions and 20 genes.
The model assigns no subsystems; reactions are grouped by the KEGG pathway of their KEGG reaction, so a group may be only a fragment of its pathway. Arrows are two-way because the pipeline did not curate directions.

reaction | equation | compartment | EC | gene rule | PMID
5,10-Methylenetetrahydrofolate:dUMP C-methyltransferase | (6R)-5,10-methylenetetrahydrofolate + dUMP ⇌ dTMP + dihydrofolate(2-) | intracellular | 2.1.1.45 | Cfla_1527 or MetaCyc_GHDJ_1551_MONOMER | -
5,6,7,8-tetrahydrofolate:NAD+ oxidoreductase | H(+) + NADH(2-) + dihydrofolate(2-) ⇌ (6S)-5,6,7,8-tetrahydrofolate + NAD(+) | intracellular | 1.5.1.3 | Cfla_1528 | -
dihydrofolate:NAD+ oxidoreductase | H(+) + NADH(2-) + folate ⇌ dihydrofolate(2-) + NAD(+) | intracellular | 1.5.1.3 | Cfla_1528 | -
5,6,7,8-tetrahydrofolate:NADP+ oxidoreductase | H(+) + dihydrofolate(2-) + NADPH ⇌ NADP(+) + (6S)-5,6,7,8-tetrahydrofolate | intracellular | 1.5.1.3 | Cfla_1528 or MetaCyc_GHDJ_1552_MONOMER | -
dihydrofolate:NADP+ oxidoreductase | H(+) + NADPH + folate ⇌ dihydrofolate(2-) + NADP(+) | intracellular | 1.5.1.3 | Cfla_1528 | -
5-methyltetrahydrofolate:NADP+ oxidoreductase | H(+) + (6R)-5,10-methylenetetrahydrofolate + NADPH ⇌ 5-methyltetrahydrofolate(2-) + NADP(+) | intracellular | 1.5.1.20, 1.7.99.5 | Cfla_0106 | -
5-methyltetrahydrofolate:NAD+ oxidoreductase | H(+) + NADH(2-) + (6R)-5,10-methylenetetrahydrofolate ⇌ 5-methyltetrahydrofolate(2-) + NAD(+) | intracellular | 1.5.1.20 | Cfla_0106 or MetaCyc_GHDJ_109_MONOMER | -
5-Methyltetrahydrofolate:L-homocysteine S-methyltransferase | L-methionine zwitterion + (6S)-5,6,7,8-tetrahydrofolate ⇌ homocysteine zwitterion + 5-methyltetrahydrofolate(2-) | intracellular | 2.1.1.13, 2.1.1.14 | Cfla_0105 | -
5-methyltetrahydrofolate:ferredoxin oxidoreductase | 2 H(+) + 2 reduced ferredoxin + (6R)-5,10-methylenetetrahydrofolate ⇌ 2 oxidized ferredoxin + 5-methyltetrahydrofolate(2-) | intracellular | 1.5.7.1 | Cfla_0106 | -
Trimethylsulfonium:tetrahydrofolate N-methyltransferase | H(+) + 5-methyltetrahydrofolate(2-) + dimethyl sulfide ⇌ trimethylsulfonium + (6S)-5,6,7,8-tetrahydrofolate | intracellular | 2.1.1.19 | - | -
10-Formyltetrahydrofolate:5'-phosphoribosylglycinamide formyltransferase | H(+) + N(2)-formyl-N(1)-(5-phospho-D-ribosyl)glycinamide(2-) + (6S)-5,6,7,8-tetrahydrofolate ⇌ 10-formyltetrahydrofolate(2-) + N(1)-(5-phospho-D-ribosyl)glycinamide(1-) | intracellular | 2.1.2.2 | Cfla_2533 or Cfla_2532 or MetaCyc_GHDJ_2575_MONOMER | -
10-Formyltetrahydrofolate:5'-phosphoribosyl-5-amino-4-imidazolecarboxamide formyltransferase | 10-formyltetrahydrofolate(2-) + 5-amino-1-(5-phospho-D-ribosyl)imidazole-4-carboxamide(2-) ⇌ 5-formamido-1-(5-phospho-D-ribosyl)imidazole-4-carboxamide(2-) + (6S)-5,6,7,8-tetrahydrofolate | intracellular | 2.1.2.3 | Cfla_2532 or Cfla_2533 or MetaCyc_GHDJ_2574_MONOMER | -
5,10-Methylenetetrahydrofolate:glycine hydroxymethyltransferase | (6R)-5,10-methylenetetrahydrofolate + H2O + glycine ⇌ L-serine + (6S)-5,6,7,8-tetrahydrofolate | intracellular | 2.1.2.1 | Cfla_2501 or Cfla_0094 or MetaCyc_GHDJ_2543_MONOMER | -
S-aminomethyldihydrolipoylprotein:(6S)-tetrahydrofolate aminomethyltransferase (ammonia-forming) | NH4(+) + dihydrolipoylprotein + (6R)-5,10-methylenetetrahydrofolate ⇌ (6S)-5,6,7,8-tetrahydrofolate + S(8)-aminomethyldihydrolipoylprotein | intracellular | 2.1.2.10 | Cfla_0094 or Cfla_2501 | -
10-Formyltetrahydrofolate amidohydrolase | H2O + 10-formyltetrahydrofolate(2-) ⇌ H(+) + formate + (6S)-5,6,7,8-tetrahydrofolate | intracellular | 3.5.1.10 | Cfla_2508 or MetaCyc_GHDJ_2550_MONOMER | -
Formate:tetrahydrofolate ligase (ADP-forming) | ATP + formate + (6S)-5,6,7,8-tetrahydrofolate ⇌ 10-formyltetrahydrofolate(2-) + ADP + phosphate | intracellular | 3.5.4.9, 6.3.4.3 | Cfla_2532 or Cfla_2533 or MetaCyc_GHDJ_2542_MONOMER | -
5,10-Methenyltetrahydrofolate 5-hydrolase (decyclizing) | H2O + (6R)-5,10-methenyltetrahydrofolate ⇌ H(+) + 10-formyltetrahydrofolate(2-) | intracellular | 3.5.4.9, 6.3.4.3 | Cfla_2500 or MetaCyc_GHDJ_2542_MONOMER | -
10-Formyltetrahydrofolate:L-methionyl-tRNA N-formyltransferase | (6S)-5,6,7,8-tetrahydrofolate + N-formylmethionyl-tRNA(fMet) ⇌ 10-formyltetrahydrofolate(2-) + Met-tRNA(Met) | intracellular | 2.1.2.9 | Cfla_1855 | -
R04326 | H2O + N(1)-(5-phospho-D-ribosyl)glycinamide(1-) + (6R)-5,10-methenyltetrahydrofolate ⇌ 2 H(+) + N(2)-formyl-N(1)-(5-phospho-D-ribosyl)glycinamide(2-) + (6S)-5,6,7,8-tetrahydrofolate | intracellular | 2.1.2.2 | Cfla_2533 | -
5,6,7,8-tetrahydrofolate:NAD+ oxidoreductase | 2 H(+) + 2 NADH(2-) + folate ⇌ (6S)-5,6,7,8-tetrahydrofolate + 2 NAD(+) | intracellular | 1.5.1.3 | Cfla_1528 | -
5,10-methylenetetrahydrofolate:NAD+ oxidoreductase | (6R)-5,10-methylenetetrahydrofolate + NAD(+) ⇌ NADH(2-) + (6R)-5,10-methenyltetrahydrofolate | intracellular | 1.5.1.15, 1.5.1.5 | Cfla_2500 or MetaCyc_GHDJ_2542_MONOMER | -
5,10-methylenetetrahydrofolate:NADP+ oxidoreductase | (6R)-5,10-methylenetetrahydrofolate + NADP(+) ⇌ (6R)-5,10-methenyltetrahydrofolate + NADPH | intracellular | 1.5.1.5 | Cfla_2500 or MetaCyc_GHDJ_2542_MONOMER | -
5-Formyltetrahydrofolate cyclo-ligase (ADP-forming) | H(+) + ATP + 5-Formyltetrahydrofolate ⇌ H(+) + (6R)-5,10-methenyltetrahydrofolate + ADP + phosphate | intracellular | 6.3.3.2 | Cfla_0836 | -
S-Aminomethyldihydrolipoylprotein:(6S)-tetrahydrofolate aminomethyltransferase (ammonia-forming) | H2O + (6R)-5,10-methenyltetrahydrofolate ⇌ H(+) + 5-Formyltetrahydrofolate | intracellular | 2.1.2.10 | Cfla_0094 | -
5,6,7,8-tetrahydrofolate:NADP+ oxidoreductase | 2 H(+) + 2 NADPH + folate ⇌ 2 NADP(+) + (6S)-5,6,7,8-tetrahydrofolate | intracellular | 1.5.1.3 | Cfla_1528 | -
5,10-Methylenetetrahydrofolate:D-alanine 2-hydroxymethyltransferase | D-alanine zwitterion + (6R)-5,10-methylenetetrahydrofolate + H2O ⇌ 2-methylserine zwitterion + (6S)-5,6,7,8-tetrahydrofolate | intracellular | 2.1.2.7 | Cfla_0094 or Cfla_2501 | -

Subsystem: One carbon pool by folate